D-Glutamine and D-glutamate metabolism in an organism or community that the file does not name
Subsystem of HOT1A3_Union_nogap_model_SEED_model (wosnat/HOT1A3-model), a genome-scale metabolic model of an organism or community that the file does not name. It holds 5 reactions and 6 genes.
The model file names no subsystems; reactions are grouped by the subsystem or pathway that their identifiers have in BiGG, VMH, KEGG or MetaCyc, so a group may be only a fragment of its pathway.

- ATP + L-Alanine + UDP-MurNAc => ADP + Phosphate + H+ + UDP-N-acetylmuramoyl-L-alanine in the cytosol_0. UDP-N-acetylmuramate:L-alanine ligase (ADP-forming) (EC 6.3.2.8), encoded by ACZ81_RS06680 or ACZ81_RS14760.
- ATP + D-Glutamate + UDP-N-acetylmuramoyl-L-alanine => ADP + Phosphate + H+ + UDP-N-acetylmuramoyl-L-alanyl-D-glutamate in the cytosol_0. UDP-N-acetylmuramoyl-L-alanine:D-glutamate ligase(ADP-forming) (EC 6.3.2.9), encoded by ACZ81_RS14775.
- H2O + D-Glutamine <=> NH3 + D-Glutamate in the cytosol_0. D-Glutamine amidohydrolase (EC 3.5.1.2, 3.5.1.35, 3.5.1.38), encoded by ACZ81_RS13670.
- D-Glutamate <=> H2O + 5-Oxo-D-proline in the cytosol_0. D glutamate hydro lyase cyclizing 5 oxo D proline forming (EC 4.2.1.48), encoded by ACZ81_RS06320.
- L-Glutamate <=> D-Glutamate in the cytosol_0. glutamate racemase (EC 5.1.1.3), encoded by ACZ81_RS00840.

Genes: ACZ81_RS06320, ACZ81_RS06680, ACZ81_RS14760, ACZ81_RS13670, ACZ81_RS14775, ACZ81_RS00840